Helicobacter_pylori_26695_GCF_000307795.1 (wupeng1998/PEAR): Fatty acid synthesis
Organism: Helicobacter pylori 26695
30 reactions and 5 genes.
The model file names no subsystems; reactions are grouped by the subsystem or pathway that their identifiers have in BiGG, VMH, KEGG or MetaCyc, so a group may be only a fragment of its pathway.

1. B-ketoacyl synthetase (Iso-C14:0), EC 2.3.1.41
   14 H+ + Isobutyryl-CoA + 5 Malonyl CoA + 10 Nicotinamide adenine dinucleotide phosphate - reduced => 5 CO2 + 6 Coenzyme A + Fatty acid (Iso-C14:0) + 4 H2O + 10 Nicotinamide adenine dinucleotide phosphate  (cytosol)
   Genes: WP_000397786.1 and WP_001252848.1

2. B-ketoacyl synthetase (Iso-C17:0), EC 2.3.1.41
   17 H+ + Isovaleryl-CoA + 6 Malonyl CoA + 12 Nicotinamide adenine dinucleotide phosphate - reduced => 6 CO2 + 7 Coenzyme A + Fatty acid (Iso-C17:0) + 5 H2O + 12 Nicotinamide adenine dinucleotide phosphate  (cytosol)
   Genes: WP_000397786.1 and WP_001252848.1

3. B-ketoacyl synthetase (octadecanoate), EC 2.3.1.41
   Acetyl-CoA + 23 H+ + 8 Malonyl CoA + 16 Nicotinamide adenine dinucleotide phosphate - reduced => 8 CO2 + 9 Coenzyme A + 7 H2O + 16 Nicotinamide adenine dinucleotide phosphate + Octadecanoate (n-C18:0)  (cytosol)
   Genes: WP_000397786.1 and WP_001252848.1

4. B-ketoacyl synthetase (n-C18:1)
   Acetyl-CoA + 22 H+ + 8 Malonyl CoA + 15 Nicotinamide adenine dinucleotide phosphate - reduced => 8 CO2 + 9 Coenzyme A + 7 H2O + 15 Nicotinamide adenine dinucleotide phosphate + Octadecenoate (n-C18:1)  (cytosol)
   Genes: WP_000397786.1 and WP_001252848.1

5. B-ketoacyl synthetase (Iso-C15:0), EC 2.3.1.41
   14 H+ + Isovaleryl-CoA + 5 Malonyl CoA + 10 Nicotinamide adenine dinucleotide phosphate - reduced => 5 CO2 + 6 Coenzyme A + Fatty acid (Iso-C15:0) + 4 H2O + 10 Nicotinamide adenine dinucleotide phosphate  (cytosol)
   Genes: WP_000397786.1 and WP_001252848.1

6. B-ketoacyl synthetase (Anteiso-C15:0), EC 2.3.1.41
   2-Methylbutanoyl-CoA + 14 H+ + 5 Malonyl CoA + 10 Nicotinamide adenine dinucleotide phosphate - reduced => 5 CO2 + 6 Coenzyme A + Fatty acid (Anteiso-C15:0) + 4 H2O + 10 Nicotinamide adenine dinucleotide phosphate  (cytosol)
   Genes: WP_000397786.1 and WP_001252848.1

7. B-ketoacyl synthetase (Iso-C16:1), EC 2.3.1.41
   16 H+ + Isobutyryl-CoA + 6 Malonyl CoA + 11 Nicotinamide adenine dinucleotide phosphate - reduced => 6 CO2 + 7 Coenzyme A + Fatty acid (Iso-C16:1) + 5 H2O + 11 Nicotinamide adenine dinucleotide phosphate  (cytosol)
   Genes: WP_000397786.1 and WP_001252848.1

8. B-ketoacyl synthetase (Iso-C16:0), EC 2.3.1.41
   17 H+ + Isobutyryl-CoA + 6 Malonyl CoA + 12 Nicotinamide adenine dinucleotide phosphate - reduced => 6 CO2 + 7 Coenzyme A + Fatty acid (iso-C16:0) + 5 H2O + 12 Nicotinamide adenine dinucleotide phosphate  (cytosol)
   Genes: WP_000397786.1 and WP_001252848.1

9. B-ketoacyl synthetase (n-C16:1)
   Acetyl-CoA + 19 H+ + 7 Malonyl CoA + 13 Nicotinamide adenine dinucleotide phosphate - reduced => 7 CO2 + 8 Coenzyme A + 6 H2O + Hexadecenoate (n-C16:1) + 13 Nicotinamide adenine dinucleotide phosphate  (cytosol)
   Genes: WP_000397786.1 and WP_001252848.1

10. C180SN
   Acetoacetyl-ACP + 23 H+ + 7 Malonyl-[acyl-carrier protein] + 16 Nicotinamide adenine dinucleotide phosphate - reduced => 7 Acyl carrier protein + 7 CO2 + 8 H2O + 16 Nicotinamide adenine dinucleotide phosphate + Octadecanoyl-ACP (n-C18:0ACP)  (cytosol)
   Genes: WP_000438056.1 and WP_000506216.1 and WP_001160833.1 and WP_001252848.1

11. Fatty acid biosynthesis (n-C20:0)
   3 H+ + Malonyl-[acyl-carrier protein] + 2 Nicotinamide adenine dinucleotide phosphate - reduced + Octadecanoyl-ACP (n-C18:0ACP) => Acyl carrier protein + Eicosanoyl-ACP (n-C20:0) + CO2 + H2O + 2 Nicotinamide adenine dinucleotide phosphate  (cytosol)
   Genes: WP_000438056.1 or WP_001160833.1 or WP_001252848.1

12. Fatty acid biosynthesis (n-C22:0)
   Eicosanoyl-ACP (n-C20:0) + 3 H+ + Malonyl-[acyl-carrier protein] + 2 Nicotinamide adenine dinucleotide phosphate - reduced => Acyl carrier protein + Docosanoyl-ACP (n-C22:0) + CO2 + H2O + 2 Nicotinamide adenine dinucleotide phosphate  (cytosol)
   Genes: WP_000438056.1 or WP_001160833.1 or WP_001252848.1

13. Fatty acid biosynthesis (n-C24:0)
   Docosanoyl-ACP (n-C22:0) + 3 H+ + Malonyl-[acyl-carrier protein] + 2 Nicotinamide adenine dinucleotide phosphate - reduced => Acyl carrier protein + CO2 + H2O + Tetracosanoyl-ACP (n-C24:0) + 2 Nicotinamide adenine dinucleotide phosphate  (cytosol)
   Genes: WP_000438056.1 or WP_001160833.1 or WP_001252848.1

14. Fatty acid biosynthesis (n-C22:1)
   Eicosanoyl-ACP (n-C20:0) + 2 H+ + Malonyl-[acyl-carrier protein] + Nicotinamide adenine dinucleotide phosphate - reduced => Acyl carrier protein + Dosa-11-enoyl-ACP (n-C20:1) + CO2 + H2O + Nicotinamide adenine dinucleotide phosphate  (cytosol)
   Genes: WP_000438056.1 or WP_001160833.1 or WP_001252848.1

15. Fatty acid biosynthesis (n-C20:1)
   2 H+ + Malonyl-[acyl-carrier protein] + Nicotinamide adenine dinucleotide phosphate - reduced + Octadecanoyl-ACP (n-C18:0ACP) => Acyl carrier protein + Cis-eicosa-11-enoyl-[acyl-carrier protein] (n-C20:1) + CO2 + H2O + Nicotinamide adenine dinucleotide phosphate  (cytosol)
   Genes: WP_000438056.1 or WP_001160833.1 or WP_001252848.1

16. Fatty acid biosynthesis (n-C10:0)
   Acetoacetyl-ACP + 11 H+ + 3 Malonyl-[acyl-carrier protein] + 8 Nicotinamide adenine dinucleotide phosphate - reduced => 3 Acyl carrier protein + 3 CO2 + Decanoyl-ACP (n-C10:0ACP) + 4 H2O + 8 Nicotinamide adenine dinucleotide phosphate  (cytosol)
   Genes: WP_000438056.1 or WP_001160833.1 or WP_001252848.1

17. Fatty acid biosynthesis (n-C12:0)
   Decanoyl-ACP (n-C10:0ACP) + 3 H+ + Malonyl-[acyl-carrier protein] + 2 Nicotinamide adenine dinucleotide phosphate - reduced => Acyl carrier protein + CO2 + Dodecanoyl-ACP (n-C12:0ACP) + H2O + 2 Nicotinamide adenine dinucleotide phosphate  (cytosol)
   Genes: WP_000438056.1 or WP_001160833.1 or WP_001252848.1

18. Fatty acid biosynthesis (n-C14:1)
   Dodecanoyl-ACP (n-C12:0ACP) + 2 H+ + Malonyl-[acyl-carrier protein] + Nicotinamide adenine dinucleotide phosphate - reduced => Acyl carrier protein + CO2 + H2O + Nicotinamide adenine dinucleotide phosphate + Cis-tetradec-7-enoyl-[acyl-carrier protein] (n-C14:1)  (cytosol)
   Genes: WP_000438056.1 or WP_001160833.1 or WP_001252848.1

19. Fatty acid biosynthesis (n-C14:0)
   Dodecanoyl-ACP (n-C12:0ACP) + 3 H+ + Malonyl-[acyl-carrier protein] + 2 Nicotinamide adenine dinucleotide phosphate - reduced => Acyl carrier protein + CO2 + H2O + Myristoyl-ACP (n-C14:0ACP) + 2 Nicotinamide adenine dinucleotide phosphate  (cytosol)
   Genes: WP_000438056.1 or WP_001160833.1 or WP_001252848.1

20. Fatty acid biosynthesis (n-C16:0)
   3 H+ + Malonyl-[acyl-carrier protein] + Myristoyl-ACP (n-C14:0ACP) + 2 Nicotinamide adenine dinucleotide phosphate - reduced => Acyl carrier protein + CO2 + H2O + 2 Nicotinamide adenine dinucleotide phosphate + Palmitoyl-ACP (n-C16:0ACP)  (cytosol)
   Genes: WP_000438056.1 or WP_001160833.1 or WP_001252848.1

21. 3-hydroxy-octadecanoyl-ACP synthesis
   2 H+ + Malonyl-[acyl-carrier protein] + Nicotinamide adenine dinucleotide phosphate - reduced + Palmitoyl-ACP (n-C16:0ACP) => (R)-3-Hydroxyoctadecanoyl-[acyl-carrier protein] + Acyl carrier protein + CO2 + Nicotinamide adenine dinucleotide phosphate  (cytosol)
   Genes: WP_000438056.1 and WP_000506216.1 and WP_001160833.1 and WP_001252848.1

22. Fatty acid biosynthesis (n-C18:0)
   3 H+ + Malonyl-[acyl-carrier protein] + 2 Nicotinamide adenine dinucleotide phosphate - reduced + Palmitoyl-ACP (n-C16:0ACP) => Acyl carrier protein + CO2 + H2O + 2 Nicotinamide adenine dinucleotide phosphate + Octadecanoyl-ACP (n-C18:0ACP)  (cytosol)
   Genes: WP_000438056.1 or WP_001160833.1 or WP_001252848.1

23. Fatty acid biosynthesis (n-C18:1)
   2 H+ + Malonyl-[acyl-carrier protein] + Nicotinamide adenine dinucleotide phosphate - reduced + Palmitoyl-ACP (n-C16:0ACP) => Acyl carrier protein + CO2 + H2O + Nicotinamide adenine dinucleotide phosphate + Cis-octadec-11-enoyl-[acyl-carrier protein] (n-C18:1)  (cytosol)
   Genes: WP_000438056.1 or WP_001160833.1 or WP_001252848.1

24. C190cSN
   S-Adenosyl-L-methionine + Cis-octadec-11-enoyl-[acyl-carrier protein] (n-C18:1) => S-Adenosyl-L-homocysteine + 19 carbon cyclopropane-ACP + H+  (cytosol)
   Genes: WP_000438056.1 and WP_000506216.1 and WP_001160833.1 and WP_001252848.1

25. Fatty acid biosynthesis (n-C18:2)
   H+ + Malonyl-[acyl-carrier protein] + Palmitoyl-ACP (n-C16:0ACP) => Acyl carrier protein + CO2 + H2O + Octadecynoyl ACP n C182ACP  (cytosol)
   Genes: WP_000438056.1 or WP_001160833.1 or WP_001252848.1

26. Fatty acid biosynthesis (n-C16:1)
   2 H+ + Malonyl-[acyl-carrier protein] + Myristoyl-ACP (n-C14:0ACP) + Nicotinamide adenine dinucleotide phosphate - reduced => Acyl carrier protein + CO2 + H2O + Cis-hexadec-9-enoyl-[acyl-carrier protein] (n-C16:1) + Nicotinamide adenine dinucleotide phosphate  (cytosol)
   Genes: WP_000438056.1 or WP_001160833.1 or WP_001252848.1

27. 3-hydroxy-palmetoyl-ACP synthesis
   2 H+ + Malonyl-[acyl-carrier protein] + Myristoyl-ACP (n-C14:0ACP) + Nicotinamide adenine dinucleotide phosphate - reduced => R-3-hydroxypalmitoyl-[acyl-carrier protein] + Acyl carrier protein + CO2 + Nicotinamide adenine dinucleotide phosphate  (cytosol)
   Genes: WP_000438056.1 or WP_001160833.1 or WP_001252848.1

28. B-ketoacyl synthetase (Anteiso-C17:1), EC 2.3.1.41
   2-Methylbutanoyl-CoA + 16 H+ + 6 Malonyl CoA + 11 Nicotinamide adenine dinucleotide phosphate - reduced => 6 CO2 + 7 Coenzyme A + Fatty acid (Anteiso-C17:1) + 5 H2O + 11 Nicotinamide adenine dinucleotide phosphate  (cytosol)
   Genes: WP_000397786.1 and WP_001252848.1

29. B-ketoacyl synthetase (Anteiso-C17:0), EC 2.3.1.41
   2-Methylbutanoyl-CoA + 17 H+ + 6 Malonyl CoA + 12 Nicotinamide adenine dinucleotide phosphate - reduced => 6 CO2 + 7 Coenzyme A + Fatty acid (Anteiso-C17:0) + 5 H2O + 12 Nicotinamide adenine dinucleotide phosphate  (cytosol)
   Genes: WP_000438056.1 or WP_001252848.1 or WP_000506216.1

30. B-ketoacyl synthetase (Iso-C17:1), EC 2.3.1.41
   16 H+ + Isovaleryl-CoA + 6 Malonyl CoA + 11 Nicotinamide adenine dinucleotide phosphate - reduced => 6 CO2 + 7 Coenzyme A + Fatty acid (Iso-C17:1) + 5 H2O + 11 Nicotinamide adenine dinucleotide phosphate  (cytosol)
   Genes: WP_000397786.1 and WP_001252848.1